MetaCyc:L-lysine biosynthesis VI in an organism or community that the file does not name
Subsystem of Model Exported from COBRA Toolbox (emilpaulitz/PCM), a genome-scale metabolic model of an organism or community that the file does not name. It holds 7 reactions and 9 genes.

- Adenosine 5-triphosphate + Aspartate → Adenosine 5-diphosphate + Aspartyl-4-phosphate in the chloroplast. ATP:L-aspartate 4-phosphotransferase (EC 2.7.2.4), encoded by ATAre_6_1G37750 or ATAre_6_3G11070 or ATAre_6_4G27020 or ATAre_6_5G21100.
- Nicotinamide adenine dinucleotide phosphate + Orthophosphate + Aspartate 4-semialdehyde ⇌ Nicotinamide adenine dinucleotide phosphate - reduced + H+, proton + Aspartyl-4-phosphate in the chloroplast. L-Aspartate-4-semialdehyde:NADP+ oxidoreductase (phosphorylating) (EC 1.2.1.11), no gene assigned.
- alpha-Ketoglutarate, 2-Oxoglutarate + Diaminopimelate ⇌ H2O, water + Glutamate + H+, proton + 2,3,4,5-Tetrahydrodipicolinate in the chloroplast. LL-2,6-diaminoheptanedioate:2-oxoglutarate aminotransferase (EC 2.6.1.83), encoded by ATAre_6_4G40790.
- H2O, water + Glutamate + H+, proton + 2,3,4,5-Tetrahydrodipicolinate → alpha-Ketoglutarate, 2-Oxoglutarate + Diaminopimelate in the chloroplast. DAP aminotransferase (EC 2.6.1.83), encoded by ATAre_6_4G40790.
- Diaminopimelate ⇌ meso-Diaminopimelate in the chloroplast. LL-2,6-Diaminoheptanedioate 2-epimerase (EC 5.1.1.7), encoded by ATAre_6_3G48770.
- H+, proton + meso-Diaminopimelate → CO2, carbon dioxide + Lysine in the chloroplast. DAP decarboxylase (EC 4.1.1.20), encoded by ATAre_6_3G23380 or ATAre_6_5G20080.
- Pyruvate + Aspartate 4-semialdehyde → H2O, water + H+, proton + (2S,4S)-4-Hydroxy-2,3,4,5-tetrahydrodipicolinate in the chloroplast. Tetrahydrodipicolinate synthase (EC 4.3.3.7), encoded by ATAre_6_2G44150.